Cardiolipin Biosynthesis CL(18:2(9Z,12Z)/16:0/18:0/18:4(6Z,9Z,12Z,15Z)) (SMP0216872)

Organism: Homo sapiens
Category: Metabolite Pathway / Metabolic

Description
Cardiolipin (CL) is an important component of the inner mitochondrial membrane where it constitutes about 20% of the total lipid composition. It is essential for the optimal function of numerous enzymes that are involved in mitochondrial energy metabolism (Wikipedia). Cardiolipin biosynthesis occurs mainly in the mitochondria, but there also exists an alternative synthesis route for CDP-diacylglycerol that takes place in the endoplasmic reticulum. This second route may supplement this pathway. All membrane-localized enzymes are coloured dark green in the image. First, dihydroxyacetone phosphate (or glycerone phosphate) from glycolysis is used by the cytosolic enzyme glycerol-3-phosphate dehydrogenase [NAD(+)] to synthesize sn-glycerol 3-phosphate. Second, the mitochondrial outer membrane enzyme glycerol-3-phosphate acyltransferase esterifies an acyl-group to the sn-1 position of sn-glycerol 3-phosphate to form 1-acyl-sn-glycerol 3-phosphate (lysophosphatidic acid or LPA). Third, the enzyme 1-acyl-sn-glycerol-3-phosphate acyltransferase converts LPA into phosphatidic acid (PA or 1,2-diacyl-sn-glycerol 3-phosphate) by esterifying an acyl-group to the sn-2 position of the glycerol backbone. PA is then transferred to the inner mitochondrial membrane to continue cardiolipin synthesis. Fourth, magnesium-dependent phosphatidate cytidylyltransferase catalyzes the conversion of PA into CDP-diacylglycerol. Fifth, CDP-diacylglycerol--glycerol-3-phosphate 3-phosphatidyltransferase synthesizes phosphatidylglycerophosphate (PGP). Sixth, phosphatidylglycerophosphatase and protein-tyrosine phosphatase dephosphorylates PGP to form phosphatidylglycerol (PG). Last, cardiolipin synthase catalyzes the synthesis of cardiolipin by transferring a phosphatidyl group from a second CDP-diacylglycerol to PG. It requires a divalent metal cation cofactor.

References
PMID 16678169, PMID 21173190, PMID 22409430, PMID 18238778, PMID 24549054, PMID 7772607, PMID 14702039, PMID 17974005